One subsystem of AGORA2 Capnocytophaga sp oral taxon 332 str F0381, a genome-scale metabolic model of Capnocytophaga sp oral taxon 332 str F0381, version 2.01: 3 reactions and 3 genes.

1. Diphosphomevalonate Decarboxylase, Cytosol
   (R)-5-Diphosphomevalonate + ATP → ADP + CO2 + Isopentenyl diphosphate + phosphate  (cytosol)
   Genes: HMPREF9075_RS03555
   MetaNetX MNXR68753

2. Isopentenyl-Diphosphate D-Isomerase, EC 5.3.3.2
   Isopentenyl diphosphate ⇌ Dimethylallyl diphosphate  (cytosol)
   Genes: HMPREF9075_RS00475
   Rhea 23287; KEGG R01123; MetaNetX MNXR100796

3. Mevalonate Kinase (ATP) Cytosol
   ATP + (R)-mevalonate → (R)-5-phosphonatomevalonate(3-) + ADP + H+  (cytosol)
   Genes: HMPREF9075_RS09190
   MetaNetX MNXR3507

Genes: HMPREF9075_RS03555, HMPREF9075_RS00475, HMPREF9075_RS09190

Subsystem: Squalene and cholesterol synthesis